Reactions with no subsystem in an organism or community that the file does not name
Subsystem of bin_26_metaspades (gzampieri/coco_paper), a genome-scale metabolic model of an organism or community that the file does not name. It holds 19 reactions and 16 genes.

reaction | equation | compartment | EC | gene rule | PMID
ECOAH5_2: 3 hydroxyacyl CoA dehydratase  3 hydroxydodecanoyl CoA | (S)-3-Hydroxydodecanoyl-CoA <=> H2O + Trans Dodec 2 enoyl CoA | cytosol | - | - | -
GRXR: Glutaredoxin reductase | Glutaredoxin (oxidized) + 2 Reduced glutathione => Glutaredoxin (reduced) + Oxidized glutathione | cytosol | 1.8.4.2 | bin_26_metaspades__3_94 | -
SCYSSL_1: SCYSSL | 2 Reduced glutathione + S-Sulfo-L-cysteine <=> L-Cysteine + Oxidized glutathione + H+ + Sulfite | cytosol | - | - | -
CYSLY3: Cysteine lyase (nadph) | L-Cysteine + H+ + NADPH => L-Alanine + Hydrogen sulfide + NADP+ | cytosol | - | bin_26_metaspades__3_130 | -
Growth: Biomass reaction | 0.000215957 10-Formyltetrahydrofolate + 0.497466 L-Alanine + 0.000215957 S-Adenosyl-L-methionine + 0.286451 L-Arginine + 0.233442 L-Asparagine + 0.233442 L-Aspartate + 52.4155 ATP + 0.00504062 Calcium + 0.00504062 Chloride + 0.000557809 CoA + 9.68419e-05 Co2+ + 0.129292 CTP + 0.000686609 Cu2+ + 0.0886878 L-Cysteine + 0.0253397 DATP + 0.0261638 DCTP + 0.0261638 DGTP + 0.0253397 DTTP + 0.000215957 FAD + 0.00650293 Fe2+ + 0.00756142 Fe3+ + 0.254849 L-Glutamine + 0.254849 L-Glutamate + 0.59329 Glycine + 0.208303 GTP + 47.0666 H2O + 0.0917461 L-Histidine + 0.281354 L-Isoleucine + 0.189029 Potassium + 0.436303 L-Leucine + 0.332324 L-Lysine + 0.148832 L-Methionine + 0.00840103 Magnesium + 0.000215957 5,10-Methylenetetrahydrofolate + 0.000669178 Mn2+ + 9.68419e-05 Menaquinol 8 + 0.00177318 NAD+ + 0.000432883 NADP+ + 0.179414 L-Phenylalanine + 0.214074 L-Proline + 0.000215957 Pyridoxal 5'-phosphate + 0.000215957 Riboflavin + 0.208977 L-Serine + 0.004201 Sulfate + 0.000215957 5,6,7,8-Tetrahydrofolate + 0.000215957 Thiamine diphosphate + 0.245675 L-Threonine + 0.0550478 L-Tryptophan + 0.133541 L-Tyrosine + 0.0968419 Undecaprenyl-diphospho-N-acetylmuramoyl-(N-acetylglucosamine)-L-ala-D-glu-meso-2,6-diaminopimeloyl-D-ala-D-ala + 0.139553 UTP + 0.409798 L-Valine + 0.000330231 Zinc => 52.2462 ADP + 52.2462 H+ + 52.242 Phosphate + 0.749462 Diphosphate | cytosol | - | - | -
GTHPe_1: Glutathione peroxidase | Oxidized glutathione + 2 H2O <=> 2 Reduced glutathione + Hydrogen peroxide | extracellular space | - | bin_26_metaspades__11_53 | -
HACD1_2: 3 hydroxyacyl CoA dehydrogenase  acetoacetyl CoA | Acetoacetyl-CoA + H+ + NADH <=> NAD+ + S 3 Hydroxybutyryl CoA | cytosol | - | bin_26_metaspades__5_104 | -
ECOAH1_2: 3 hydroxyacyl CoA dehydratase  3 hydroxybutanoyl CoA | S 3 Hydroxybutyryl CoA <=> Crotonoyl-CoA + H2O | cytosol | - | - | -
ICH: IMP cyclohydrolase | 5-Formamido-1-(5-phospho-D-ribosyl)imidazole-4-carboxamide => H2O + IMP | cytosol | 3.5.4.10 | bin_26_metaspades__5_111 | -
NOX: NADH oxidase | H+ + NADH + O2 => Hydrogen peroxide + NAD+ | cytosol | 1.6.3.3 | bin_26_metaspades__2_131 and bin_26_metaspades__2_132 | -
PGK_1: Phosphoglycerate kinase | 3-Phospho-D-glyceroyl phosphate + ADP <=> 3-Phospho-D-glycerate + ATP | cytosol | - | bin_26_metaspades__30_10 | -
PGM_1: Phosphoglycerate mutase | 3-Phospho-D-glycerate <=> D-Glycerate 2-phosphate | cytosol | 5.4.2.12 | bin_26_metaspades__3_172 | -
AOR_CL: Acetaldehyde:ferredoxin oxidoreductase | Acetaldehyde + H2O + Ferredoxin (oxidized form 4:2) => Acetate + 3 H+ + Ferredoxin (reduced form 4:2) | cytosol | - | bin_26_metaspades__10_4 | -
NIT1b_1: Nitrogenase | 16 ATP + 16 H2O + 4 Ferredoxin (reduced form 4:2) + Nitrogen => 16 ADP + 6 H+ + H2 + 2 Ammonium + 16 Phosphate + 4 Ferredoxin (oxidized form 4:2) | cytosol | - | bin_26_metaspades__10_61 or bin_26_metaspades__18_28 | -
CODH4_1: Carbon monoxide dehydrogenase / acetyl-CoA synthase 2 | H2O + Carbon monoxide + Ferredoxin (oxidized form 4:2) => CO2 + 2 H+ + Ferredoxin (reduced form 4:2) | cytosol | - | bin_26_metaspades__30_16 | -
POR_2: Pyruvate synthase | CoA + Pyruvate + Ferredoxin (oxidized form 4:2) <=> Acetyl-CoA + CO2 + H+ + Ferredoxin (reduced form 4:2) | cytosol | - | bin_26_metaspades__1_135 or bin_26_metaspades__4_126 | -
HMGCOASi: Hydroxymethylglutaryl CoA synthase (ir) | Acetoacetyl-CoA + Acetyl-CoA + H2O => CoA + H+ + Hydroxymethylglutaryl CoA C27H39N7O20P3S | cytosol | 2.3.3.10 | - | -
CPPPGOAN2_1: Oxygen Independent coproporphyrinogen-III oxidase | 2 S-Adenosyl-L-methionine + Coproporphyrinogen III + 2 NADPH + 2 Ferredoxin (oxidized form 4:2) => 2 CO2 + 2 5'-Deoxyadenosine + 2 H+ + 2 L-Methionine + 2 NADP+ + Protoporphyrinogen IX + 2 Ferredoxin (reduced form 4:2) | cytosol | - | bin_26_metaspades__15_35 | -
ECHH_0: ECHH 0 | H2 + 2 Ferredoxin (oxidized) 2[4Fe-4S] <=> 2 H+ + 2 Ferredoxin (reduced) 2[4Fe-4S] | cytosol | - | - | -